AGORA2 Escherichia coli 2861200: Transport, periplasmatic (part 3 of 6)
Organism: Escherichia coli 2861200
1147 reactions.

375. crotonobetaine diffusion extracellular to periplasm (CTBTtex)
   crotonobetaine [extracellular space] <=> crotonobetaine [periplasm]

376. Crotonobetaine transport, periplasmatic (CTBTtpp)
   crotonobetaine [cytosol] => crotonobetaine [periplasm]

377. Cu2+ diffusion extracellular to periplasm (CU2tex)
   Cu2+ [extracellular space] <=> Cu2+ [periplasm]

378. Copper transport via ABC system, periplasmatic (Cuabcpp)
   ATP [cytosol] + Cu2+ [periplasm] + H2O [cytosol] => ADP [cytosol] + Cu2+ [cytosol] + H+ [cytosol] + phosphate [cytosol]

379. Copper export via ATPase, periplasmatic (Cut1pp)
   ATP [cytosol] + Cu2+ [cytosol] + H2O [cytosol] => ADP [cytosol] + Cu2+ [periplasm] + H+ [cytosol] + phosphate [cytosol]

380. cerivastatin-M1-glucuronide diffusion extracellular to periplasm (CVM1GLUCtex)
   cerivastatin-M1-glucuronide [extracellular space] <=> cerivastatin-M1-glucuronide [periplasm]

381. Glucuronate transport in via proton symport cerivastatin-M1-glucuronide, periplasmatic (CVM1GLUCt2pp)
   cerivastatin-M1-glucuronide [periplasm] + H+ [periplasm] => cerivastatin-M1-glucuronide [cytosol] + H+ [cytosol]

382. cerivastatin-M23-glucuronide diffusion extracellular to periplasm (CVM23GLUCtex)
   cerivastatin-M23-glucuronide [extracellular space] <=> cerivastatin-M23-glucuronide [periplasm]

383. Glucuronate transport in via proton symport cerivastatin-M23-glucuronide, periplasmatic (CVM23GLUCt2pp)
   cerivastatin-M23-glucuronide [periplasm] + H+ [periplasm] => cerivastatin-M23-glucuronide [cytosol] + H+ [cytosol]

384. Cytidine diffusion extracellular to periplasm (CYTDtex)
   Cytidine [extracellular space] <=> Cytidine [periplasm]

385. cytidine transport in via proton symport, periplasmatic (CYTDt2pp)
   Cytidine [periplasm] + H+ [periplasm] => Cytidine [cytosol] + H+ [cytosol]

386. Cytidine Transport in via Sodium Symport, periplasmatic (CYTDt4pp)
   Cytidine [periplasm] + Sodium [periplasm] => Cytidine [cytosol] + Sodium [cytosol]

387. Clonazepam diffusion extracellular to periplasm (CZPtex)
   Clonazepam [extracellular space] <=> Clonazepam [periplasm]

388. Deaminated Amiodarone Glucuronide (M14) diffusion extracellular to periplasm (DAA_GLCtex)
   Deaminated Amiodarone Glucuronide (M14) [extracellular space] <=> Deaminated Amiodarone Glucuronide (M14) [periplasm]

389. Glucuronate transport in via proton symport Deaminated Amiodarone Glucuronide (M14), periplasmatic (DAA_GLCt2pp)
   Deaminated Amiodarone Glucuronide (M14) [periplasm] + H+ [periplasm] => Deaminated Amiodarone Glucuronide (M14) [cytosol] + H+ [cytosol]

390. beta-glucuronidase reaction product export Deaminated Amiodarone (M5), periplasmatic (DAAtepp)
   Deaminated Amiodarone (M5) [cytosol] => Deaminated Amiodarone (M5) [periplasm]

391. Deaminated Amiodarone (M5) diffusion extracellular to periplasm (DAAtex)
   Deaminated Amiodarone (M5) [extracellular space] <=> Deaminated Amiodarone (M5) [periplasm]

392. 2-deoxyadenosine diffusion extracellular to periplasm (DAD_2tex)
   2-deoxyadenosine [extracellular space] <=> 2-deoxyadenosine [periplasm]

393. deoxyadenosine transport in via proton symport reversible, periplasmatic (DADNt2rpp)
   2-deoxyadenosine [periplasm] + H+ [periplasm] <=> 2-deoxyadenosine [cytosol] + H+ [cytosol]

394. Diclofenac Acyl Glucuronide diffusion extracellular to periplasm (DCF_GLCtex)
   Diclofenac Acyl Glucuronide [extracellular space] <=> Diclofenac Acyl Glucuronide [periplasm]

395. Glucuronate transport in via proton symport Diclofenac Acyl Glucuronide, periplasmatic (DCF_GLCt2pp)
   Diclofenac Acyl Glucuronide [periplasm] + H+ [periplasm] => Diclofenac Acyl Glucuronide [cytosol] + H+ [cytosol]

396. beta-glucuronidase reaction product export Diclofenac, periplasmatic (DCFtepp)
   Diclofenac [cytosol] => Diclofenac [periplasm]

397. Diclofenac diffusion extracellular to periplasm (DCFtex)
   Diclofenac [extracellular space] <=> Diclofenac [periplasm]

398. deoxycholic acid diffusion extracellular to periplasm (DCHACtex)
   deoxycholic acid [extracellular space] <=> deoxycholic acid [periplasm]

399. Deoxycytidine diffusion extracellular to periplasm (DCYTtex)
   Deoxycytidine [extracellular space] <=> Deoxycytidine [periplasm]

400. deoxycytidine transport in via proton symport reversible, periplasmatic (DCYTt2rpp)
   Deoxycytidine [periplasm] + H+ [periplasm] <=> Deoxycytidine [cytosol] + H+ [cytosol]

401. Di-N-Desethylamiodarone Glucuronide Conjugate (DDEA_Glc)  diffusion extracellular to periplasm (DDEA_GLCtex)
   Di-N-Desethylamiodarone Glucuronide Conjugate (DDEA_Glc) [extracellular space] <=> Di-N-Desethylamiodarone Glucuronide Conjugate (DDEA_Glc) [periplasm]

402. Glucuronate transport in via proton symport Di-N-Desethylamiodarone Glucuronide Conjugate (DDEA_Glc), periplasmatic (DDEA_GLCt2pp)
   Di-N-Desethylamiodarone Glucuronide Conjugate (DDEA_Glc) [periplasm] + H+ [periplasm] => Di-N-Desethylamiodarone Glucuronide Conjugate (DDEA_Glc) [cytosol] + H+ [cytosol]

403. beta-glucuronidase reaction product export Di-N-Desethylamiodarone (DDEA), periplasmatic (DDEAtepp)
   Di-N-Desethylamiodarone (DDEA) [cytosol] => Di-N-Desethylamiodarone (DDEA) [periplasm]

404. Di-N-Desethylamiodarone (DDEA)  diffusion extracellular to periplasm (DDEAtex)
   Di-N-Desethylamiodarone (DDEA) [extracellular space] <=> Di-N-Desethylamiodarone (DDEA) [periplasm]

405. Desmethylastemozole Glucuronide diffusion extracellular to periplasm (DES_ASTZL_GLCtex)
   Desmethylastemozole Glucuronide [extracellular space] <=> Desmethylastemozole Glucuronide [periplasm]

406. Glucuronate transport in via proton symport Desmethylastemozole Glucuronide, periplasmatic (DES_ASTZL_GLCt2pp)
   Desmethylastemozole Glucuronide [periplasm] + H+ [periplasm] => Desmethylastemozole Glucuronide [cytosol] + H+ [cytosol]

407. beta-glucuronidase reaction product export Desmethylastemizole, periplasmatic (DES_ASTZLtepp)
   Desmethylastemizole [cytosol] => Desmethylastemizole [periplasm]

408. Desmethylastemizole diffusion extracellular to periplasm (DES_ASTZLtex)
   Desmethylastemizole [extracellular space] <=> Desmethylastemizole [periplasm]

409. Gemcitabine diffusion extracellular to periplasm (DFDCYTDtex)
   Gemcitabine [extracellular space] <=> Gemcitabine [periplasm]

410. Cytidine Deaminase (Gemcitabine), periplasmatic (DFDCYTDDepp)
   Gemcitabine + H2O + H+ => 2,2-Difluorodeoxyuridine + Ammonium  (periplasm)

411. 2,2-Difluorodeoxyuridine diffusion extracellular to periplasm (DFDURItex)
   2,2-Difluorodeoxyuridine [extracellular space] <=> 2,2-Difluorodeoxyuridine [periplasm]

412. glycochenodeoxycholate diffusion extracellular to periplasm (DGCHOLtex)
   glycochenodeoxycholate [extracellular space] <=> glycochenodeoxycholate [periplasm]

413. Deoxyguanosine diffusion extracellular to periplasm (DGSNtex)
   Deoxyguanosine [extracellular space] <=> Deoxyguanosine [periplasm]

414. deoxyguanosine transport in via proton symport, periplasmatic (DGSNt2pp)
   Deoxyguanosine [periplasm] + H+ [periplasm] => Deoxyguanosine [cytosol] + H+ [cytosol]

415. 5,6-Dihydro-5-fluorouracil diffusion extracellular to periplasm (DH5FURAtex)
   5,6-Dihydro-5-fluorouracil [extracellular space] <=> 5,6-Dihydro-5-fluorouracil [periplasm]

416. 5,6-Dihydro 5-Fluoro Uracil Transport via Faciliated Diffusion, periplasmatic (DH5FURAtpp)
   5,6-Dihydro-5-fluorouracil [periplasm] <=> 5,6-Dihydro-5-fluorouracil [cytosol]

417. 2,3-dihydroxicinnamic acid diffusion extracellular to periplasm (DHCINNMtex)
   2,3-dihydroxicinnamic acid [extracellular space] <=> 2,3-dihydroxicinnamic acid [periplasm]

418. 2,3-dihydroxicinnamic acid transport in via proton symport reversible, periplasmatic (DHCINNMt2rpp)
   2,3-dihydroxicinnamic acid [periplasm] + H+ [periplasm] <=> 2,3-dihydroxicinnamic acid [cytosol] + H+ [cytosol]

419. 3-(2,3-Dihydroxyphenyl)propanoate diffusion extracellular to periplasm (DHPPPNtex)
   3-(2,3-Dihydroxyphenyl)propanoate [extracellular space] <=> 3-(2,3-Dihydroxyphenyl)propanoate [periplasm]

420. 3-(2,3-Dihydroxyphenyl)propanoate transport in via proton symport reversible, periplasmatic (DHPPPNt2rpp)
   3-(2,3-Dihydroxyphenyl)propanoate [periplasm] + H+ [periplasm] <=> 3-(2,3-Dihydroxyphenyl)propanoate [cytosol] + H+ [cytosol]

421. Digoxin 16-Glucuronide diffusion extracellular to periplasm (DIGOXIN_GLCtex)
   Digoxin 16-Glucuronide [extracellular space] <=> Digoxin 16-Glucuronide [periplasm]

422. Glucuronate transport in via proton symport Digoxin 16-Glucuronide, periplasmatic (DIGOXIN_GLCt2pp)
   Digoxin 16-Glucuronide [periplasm] + H+ [periplasm] => Digoxin 16-Glucuronide [cytosol] + H+ [cytosol]

423. beta-glucuronidase reaction product export Digoxin, periplasmatic (DIGOXINtepp)
   Digoxin [cytosol] => Digoxin [periplasm]

424. Digoxin diffusion extracellular to periplasm (DIGOXINtex)
   Digoxin [extracellular space] <=> Digoxin [periplasm]

425. Deoxyinosine diffusion extracellular to periplasm (DINtex)
   Deoxyinosine [extracellular space] <=> Deoxyinosine [periplasm]

426. deoxyinosine transport in via proton symport, periplasmatic (DINSt2pp)
   Deoxyinosine [periplasm] + H+ [periplasm] => Deoxyinosine [cytosol] + H+ [cytosol]

427. Deleobuvir Glucuronide diffusion extracellular to periplasm (DLB_GLCtex)
   Deleobuvir Glucuronide [extracellular space] <=> Deleobuvir Glucuronide [periplasm]

428. Glucuronate transport in via proton symport Deleobuvir Glucuronide, periplasmatic (DLB_GLCt2pp)
   Deleobuvir Glucuronide [periplasm] + H+ [periplasm] => Deleobuvir Glucuronide [cytosol] + H+ [cytosol]

429. beta-glucuronidase reaction product export Deleobuvir, periplasmatic (DLBtepp)
   Deleobuvir [cytosol] => Deleobuvir [periplasm]

430. Deleobuvir diffusion extracellular to periplasm (DLBtex)
   Deleobuvir [extracellular space] <=> Deleobuvir [periplasm]

431. Dimethylamine diffusion extracellular to periplasm (DMAtex)
   Dimethylamine [extracellular space] <=> Dimethylamine [periplasm]

432. Dimethylamine transport via proton symport, reversible, periplasmatic (DMAt2rpp)
   Dimethylamine [periplasm] + H+ [periplasm] <=> Dimethylamine [cytosol] + H+ [cytosol]

433. Dimethyl sulfoxide diffusion extracellular to periplasm (DMSOtex)
   Dimethyl sulfoxide [extracellular space] <=> Dimethyl sulfoxide [periplasm]

434. Dimethyl sulfide diffusion extracellular to periplasm (DMStex)
   Dimethyl sulfide [extracellular space] <=> Dimethyl sulfide [periplasm]

435. beta-glucuronidase reaction product export 5-O-Desmethyl Donepezil, periplasmatic (DNPZ_5DEStepp)
   5-O-Desmethyl Donepezil [cytosol] => 5-O-Desmethyl Donepezil [periplasm]

436. 5-O-Desmethyl Donepezil diffusion extracellular to periplasm (DNPZ_5DEStex)
   5-O-Desmethyl Donepezil [extracellular space] <=> 5-O-Desmethyl Donepezil [periplasm]

437. beta-glucuronidase reaction product export 6-O-Desmethyldonepezil, periplasmatic (DNPZ_6DEStepp)
   6-O-Desmethyldonepezil [cytosol] => 6-O-Desmethyldonepezil [periplasm]

438. 6-O-Desmethyldonepezil diffusion extracellular to periplasm (DNPZ_6DEStex)
   6-O-Desmethyldonepezil [extracellular space] <=> 6-O-Desmethyldonepezil [periplasm]

439. Donepezil Metabolite M11 diffusion extracellular to periplasm (DNPZ_M11tex)
   Donepezil Metabolite M11 [extracellular space] <=> Donepezil Metabolite M11 [periplasm]

440. Glucuronate transport in via proton symport Donepezil Metabolite M11, periplasmatic (DNPZ_M11t2pp)
   Donepezil Metabolite M11 [periplasm] + H+ [periplasm] => Donepezil Metabolite M11 [cytosol] + H+ [cytosol]

441. Donepezil Metabolite M12 diffusion extracellular to periplasm (DNPZ_M12tex)
   Donepezil Metabolite M12 [extracellular space] <=> Donepezil Metabolite M12 [periplasm]

442. Glucuronate transport in via proton symport Donepezil Metabolite M12, periplasmatic (DNPZ_M12t2pp)
   Donepezil Metabolite M12 [periplasm] + H+ [periplasm] => Donepezil Metabolite M12 [cytosol] + H+ [cytosol]

443. Donepezil Metabolite M13 diffusion extracellular to periplasm (DNPZ_M13tex)
   Donepezil Metabolite M13 [extracellular space] <=> Donepezil Metabolite M13 [periplasm]

444. Glucuronate transport in via proton symport Donepezil Metabolite M13, periplasmatic (DNPZ_M13t2pp)
   Donepezil Metabolite M13 [periplasm] + H+ [periplasm] => Donepezil Metabolite M13 [cytosol] + H+ [cytosol]

445. Donepezil Metabolite M14 diffusion extracellular to periplasm (DNPZ_M14tex)
   Donepezil Metabolite M14 [extracellular space] <=> Donepezil Metabolite M14 [periplasm]

446. Glucuronate transport in via proton symport Donepezil Metabolite M14, periplasmatic (DNPZ_M14t2pp)
   Donepezil Metabolite M14 [periplasm] + H+ [periplasm] => Donepezil Metabolite M14 [cytosol] + H+ [cytosol]

447. beta-glucuronidase reaction product export Donepezil Metabolite M9, periplasmatic (DNPZ_M9tepp)
   Donepezil Metabolite M9 [cytosol] => Donepezil Metabolite M9 [periplasm]

448. Donepezil Metabolite M9 diffusion extracellular to periplasm (DNPZ_M9tex)
   Donepezil Metabolite M9 [extracellular space] <=> Donepezil Metabolite M9 [periplasm]

449. Etravarine Dihydroxylated Glucuronide diffusion extracellular to periplasm (DOH_ETR_GLCtex)
   Etravarine Dihydroxylated Glucuronide [extracellular space] <=> Etravarine Dihydroxylated Glucuronide [periplasm]

450. Glucuronate transport in via proton symport Etravarine Dihydroxylated Glucuronide, periplasmatic (DOH_ETR_GLCt2pp)
   Etravarine Dihydroxylated Glucuronide [periplasm] + H+ [periplasm] => Etravarine Dihydroxylated Glucuronide [cytosol] + H+ [cytosol]

451. beta-glucuronidase reaction product export Etravarine Dihydroxylated (M4  M5  M6), periplasmatic (DOH_ETRtepp)
   Etravarine Dihydroxylated (M4, M5, M6) [cytosol] => Etravarine Dihydroxylated (M4, M5, M6) [periplasm]

452. Etravarine Dihydroxylated (M4, M5, M6) diffusion extracellular to periplasm (DOH_ETRtex)
   Etravarine Dihydroxylated (M4, M5, M6) [extracellular space] <=> Etravarine Dihydroxylated (M4, M5, M6) [periplasm]

453. Dihydroxyvoriconazole Glucuronide diffusion extracellular to periplasm (DOH_VCZ_GLCtex)
   Dihydroxyvoriconazole Glucuronide [extracellular space] <=> Dihydroxyvoriconazole Glucuronide [periplasm]

454. Glucuronate transport in via proton symport Dihydroxyvoriconazole Glucuronide, periplasmatic (DOH_VCZ_GLCt2pp)
   Dihydroxyvoriconazole Glucuronide [periplasm] + H+ [periplasm] => Dihydroxyvoriconazole Glucuronide [cytosol] + H+ [cytosol]

455. beta-glucuronidase reaction product export Dihydroxyvoriconazole, periplasmatic (DOH_VCZtepp)
   Dihydroxyvoriconazole [cytosol] => Dihydroxyvoriconazole [periplasm]

456. Dihydroxyvoriconazole diffusion extracellular to periplasm (DOH_VCZtex)
   Dihydroxyvoriconazole [extracellular space] <=> Dihydroxyvoriconazole [periplasm]

457. 2-deoxy-D-ribose diffusion extracellular to periplasm (DRIBtex)
   2-deoxy-D-ribose [extracellular space] <=> 2-deoxy-D-ribose [periplasm]

458. Deoxyribose transport via ABC system, periplasmatic (DRIBabcpp)
   ATP [cytosol] + 2-deoxy-D-ribose [periplasm] + H2O [cytosol] => ADP [cytosol] + 2-deoxy-D-ribose [cytosol] + H+ [cytosol] + phosphate [cytosol]

459. Deoxyuridine diffusion extracellular to periplasm (DURItex)
   Deoxyuridine [extracellular space] <=> Deoxyuridine [periplasm]

460. deoxyuridine transport in via proton symport, periplasmatic (DURIt2pp)
   Deoxyuridine [periplasm] + H+ [periplasm] => Deoxyuridine [cytosol] + H+ [cytosol]

461. Dextrorphan O-Glucuronide diffusion extracellular to periplasm (DXO_GLCtex)
   Dextrorphan O-Glucuronide [extracellular space] <=> Dextrorphan O-Glucuronide [periplasm]

462. Glucuronate transport in via proton symport Dextrorphan O-Glucuronide, periplasmatic (DXO_GLCt2pp)
   Dextrorphan O-Glucuronide [periplasm] + H+ [periplasm] => Dextrorphan O-Glucuronide [cytosol] + H+ [cytosol]

463. beta-glucuronidase reaction product export Dextrorphan, periplasmatic (DXOtepp)
   Dextrorphan [cytosol] => Dextrorphan [periplasm]

464. Dextrorphan diffusion extracellular to periplasm (DXOtex)
   Dextrorphan [extracellular space] <=> Dextrorphan [periplasm]

465. Efavirenz Glucuronide diffusion extracellular to periplasm (EFV_GLCtex)
   Efavirenz Glucuronide [extracellular space] <=> Efavirenz Glucuronide [periplasm]

466. Glucuronate transport in via proton symport Efavirenz Glucuronide, periplasmatic (EFV_GLCt2pp)
   Efavirenz Glucuronide [periplasm] + H+ [periplasm] => Efavirenz Glucuronide [cytosol] + H+ [cytosol]

467. beta-glucuronidase reaction product export Efavirenz, periplasmatic (EFVtepp)
   Efavirenz [cytosol] => Efavirenz [periplasm]

468. Efavirenz diffusion extracellular to periplasm (EFVtex)
   Efavirenz [extracellular space] <=> Efavirenz [periplasm]

469. Eltrombopag Glucuronide (M2) diffusion extracellular to periplasm (ELTR_GLCtex)
   Eltrombopag Glucuronide (M2) [extracellular space] <=> Eltrombopag Glucuronide (M2) [periplasm]

470. Glucuronate transport in via proton symport Eltrombopag Glucuronide (M2), periplasmatic (ELTR_GLCt2pp)
   Eltrombopag Glucuronide (M2) [periplasm] + H+ [periplasm] => Eltrombopag Glucuronide (M2) [cytosol] + H+ [cytosol]

471. Eltrombopag M3 (Glucuronide Conjugate) diffusion extracellular to periplasm (ELTR_M3tex)
   Eltrombopag M3 (Glucuronide Conjugate) [extracellular space] <=> Eltrombopag M3 (Glucuronide Conjugate) [periplasm]

472. Glucuronate transport in via proton symport Eltrombopag M3 (Glucuronide Conjugate), periplasmatic (ELTR_M3t2pp)
   Eltrombopag M3 (Glucuronide Conjugate) [periplasm] + H+ [periplasm] => Eltrombopag M3 (Glucuronide Conjugate) [cytosol] + H+ [cytosol]

473. Eltrombopag M4 (Glucuronide Conjugate) diffusion extracellular to periplasm (ELTR_M4tex)
   Eltrombopag M4 (Glucuronide Conjugate) [extracellular space] <=> Eltrombopag M4 (Glucuronide Conjugate) [periplasm]

474. Glucuronate transport in via proton symport Eltrombopag M4 (Glucuronide Conjugate), periplasmatic (ELTR_M4t2pp)
   Eltrombopag M4 (Glucuronide Conjugate) [periplasm] + H+ [periplasm] => Eltrombopag M4 (Glucuronide Conjugate) [cytosol] + H+ [cytosol]

475. beta-glucuronidase reaction product export Eltrombopag, periplasmatic (ELTRtepp)
   Eltrombopag [cytosol] => Eltrombopag [periplasm]

476. Eltrombopag diffusion extracellular to periplasm (ELTRtex)
   Eltrombopag [extracellular space] <=> Eltrombopag [periplasm]

477. 17beta-estradiol 3-glucosiduronic acid diffusion extracellular to periplasm (ESTRADIOLGLCtex)
   17beta-estradiol 3-glucosiduronic acid [extracellular space] <=> 17beta-estradiol 3-glucosiduronic acid [periplasm]

478. Glucuronate transport in via proton symport estradiol-17-glucuronide, periplasmatic (ESTRADIOLGLCt2ipp)
   17beta-estradiol 3-glucosiduronic acid [periplasm] + H+ [periplasm] => 17beta-estradiol 3-glucosiduronic acid [cytosol] + H+ [cytosol]

479. beta-glucuronidase reaction product export estradiol, periplasmatic (ESTRADIOLtepp)
   Estradiol c [cytosol] => Estradiol c [periplasm]

480. estradiol diffusion extracellular to periplasm (ESTRADIOLtex)
   Estradiol c [extracellular space] <=> Estradiol c [periplasm]

481. 16-Glucuronide-estriol diffusion extracellular to periplasm (ESTRIOLGLCtex)
   16-Glucuronide-estriol [extracellular space] <=> 16-Glucuronide-estriol [periplasm]

482. Glucuronate transport in via proton symport estriol-16-glucuronide, periplasmatic (ESTRIOLGLCt2pp)
   16-Glucuronide-estriol [periplasm] + H+ [periplasm] => 16-Glucuronide-estriol [cytosol] + H+ [cytosol]

483. beta-glucuronidase reaction product export estriol, periplasmatic (ESTRIOLtepp)
   Estriol c [cytosol] => Estriol c [periplasm]

484. estriol diffusion extracellular to periplasm (ESTRIOLtex)
   Estriol c [extracellular space] <=> Estriol c [periplasm]

485. estrone 3-glucosiduronic acid diffusion extracellular to periplasm (ESTRONEGLCtex)
   estrone 3-glucosiduronic acid [extracellular space] <=> estrone 3-glucosiduronic acid [periplasm]

486. Glucuronate transport in via proton symport Estrone-3-glucuronide, periplasmatic (ESTRONEGLCt2pp)
   estrone 3-glucosiduronic acid [periplasm] + H+ [periplasm] => estrone 3-glucosiduronic acid [cytosol] + H+ [cytosol]

487. estrone diffusion extracellular to periplasm (ESTRONEtex)
   Estrone cytosol [extracellular space] <=> Estrone cytosol [periplasm]

488. beta-glucuronidase reaction product export estrone, periplasmatic (ESTRONEtpp)
   Estrone cytosol [cytosol] => Estrone cytosol [periplasm]

489. etha[c] diffusion extracellular to periplasm (ETHAtex)
   Ethanolamine [extracellular space] <=> Ethanolamine [periplasm]

490. Ethanolamine transport in via proton symport, periplasmatic (ETHAt2pp)
   Ethanolamine [periplasm] + H+ [periplasm] => Ethanolamine [cytosol] + H+ [cytosol]

491. ethanesulfonate diffusion extracellular to periplasm (ETHSO3tex)
   ethanesulfonate [extracellular space] <=> ethanesulfonate [periplasm]

492. ethanesulfonate transport via ABC system, periplasmatic (ETHSO3abcpp)
   ATP [cytosol] + ethanesulfonate [periplasm] + H2O [cytosol] => ADP [cytosol] + ethanesulfonate [cytosol] + H+ [cytosol] + phosphate [cytosol]

493. ethanol diffusion extracellular to periplasm (ETOHtex)
   Ethanol [extracellular space] <=> Ethanol [periplasm]

494. ethanol reversible transport via proton symport, periplasmatic (ETOHt2rpp)
   Ethanol [periplasm] + H+ [periplasm] <=> Ethanol [cytosol] + H+ [cytosol]

495. Ezetimibe Glucuronide diffusion extracellular to periplasm (EZTMB_GLCtex)
   Ezetimibe Glucuronide [extracellular space] <=> Ezetimibe Glucuronide [periplasm]

496. Glucuronate transport in via proton symport Ezetimibe Glucuronide, periplasmatic (EZTMB_GLCt2pp)
   Ezetimibe Glucuronide [periplasm] + H+ [periplasm] => Ezetimibe Glucuronide [cytosol] + H+ [cytosol]

497. beta-glucuronidase reaction product export Ezetimibe, periplasmatic (EZTMBtepp)
   Ezetimibe [cytosol] => Ezetimibe [periplasm]

498. Ezetimibe diffusion extracellular to periplasm (EZTMBtex)
   Ezetimibe [extracellular space] <=> Ezetimibe [periplasm]

499. formaldehyde diffusion extracellular to periplasm (FALDtex)
   formaldehyde [extracellular space] <=> formaldehyde [periplasm]

500. Free Diffusion, periplasmatic (r1421pp)
   formaldehyde [periplasm] <=> formaldehyde [cytosol]

501. Fe2+ diffusion extracellular to periplasm (FE2tex)
   Fe2+ [extracellular space] <=> Fe2+ [periplasm]

502. iron (II) transport via ABC system, periplasmatic (FE2abcpp)
   ATP [cytosol] + Fe2+ [periplasm] + H2O [cytosol] => ADP [cytosol] + Fe2+ [cytosol] + H+ [cytosol] + phosphate [cytosol]

503. Fe3+ diffusion extracellular to periplasm (FE3tex)
   Fe3+ [extracellular space] <=> Fe3+ [periplasm]

504. iron (III) transport via ABC system, periplasmatic (FE3abcpp), EC 3.6.3.30
   ATP [cytosol] + Fe3+ [periplasm] + H2O [cytosol] => ADP [cytosol] + Fe3+ [cytosol] + H+ [cytosol] + phosphate [cytosol]

505. iron III transport, periplasmatic (FE3t4pp)
   Fe3+ [periplasm] => Fe3+ [cytosol]

506. Ferrichrome diffusion extracellular to periplasm (FECRMtex)
   Ferrichrome [extracellular space] <=> Ferrichrome [periplasm]

507. Ferrichrome transport via ABC module, periplasmatic (FECRMabcpp), EC 3.6.3.34
   ATP [cytosol] + Ferrichrome [periplasm] + H2O [cytosol] => ADP [cytosol] + Ferrichrome [cytosol] + H+ [cytosol] + phosphate [cytosol]

508. Folate secretion, periplasmatic (FOLtepp)
   Folate [cytosol] => Folate [periplasm]

509. Folate diffusion extracellular to periplasm (FOLtex)
   Folate [extracellular space] <=> Folate [periplasm]

510. Formate diffusion extracellular to periplasm (FORtex)
   Formate [extracellular space] <=> Formate [periplasm]

511. formate transport in via proton symport, periplasmatic (FORt2rpp)
   Formate [periplasm] + H+ [periplasm] <=> Formate [cytosol] + H+ [cytosol]

512. D-Fructuronate diffusion extracellular to periplasm (FRUURtex)
   D-Fructuronate [extracellular space] <=> D-Fructuronate [periplasm]

513. D-fructuronate transport via proton symport, reversible, periplasmatic (FRUURt2rpp)
   D-Fructuronate [periplasm] + H+ [periplasm] <=> D-Fructuronate [cytosol] + H+ [cytosol]

514. D-Fructose diffusion extracellular to periplasm (FRUtex)
   D-Fructose [extracellular space] <=> D-Fructose [periplasm]

515. D-fructose transport via PEP:Pyr PTS, periplasmatic (FRUptspp)
   D-Fructose [periplasm] + Phosphoenolpyruvate [cytosol] => D-Fructose 1-phosphate [cytosol] + Pyruvate [cytosol]

516. L-Fucose 1-phosphate diffusion extracellular to periplasm (FUC1P_Ltex)
   L-Fucose 1-phosphate [extracellular space] <=> L-Fucose 1-phosphate [periplasm]

517. Fucose 1-phosphate transport via phosphate antiport, periplasmatic (F1PPtpp)
   L-Fucose 1-phosphate [periplasm] + 2 phosphate [cytosol] <=> L-Fucose 1-phosphate [cytosol] + 2 phosphate [periplasm]

518. Fumarate diffusion extracellular to periplasm (FUMtex)
   Fumarate [extracellular space] <=> Fumarate [periplasm]

519. Fumarate transport via proton symport (2 H), periplasmatic (FUMt2_2pp)
   Fumarate [periplasm] + 2 H+ [periplasm] => Fumarate [cytosol] + 2 H+ [cytosol]

520. Fumarate transport via diffusion, periplasmatic (FUMtpp)
   Fumarate [cytosol] <=> Fumarate [periplasm]

521. fumarate irreversible transport via symport, periplasmatic (FUMt2pp)
   Fumarate [periplasm] + H+ [periplasm] => Fumarate [cytosol] + H+ [cytosol]

522. fluvstatin-glucuronide diffusion extracellular to periplasm (FVSGLUCtex)
   fluvstatin-glucuronide [extracellular space] <=> fluvstatin-glucuronide [periplasm]

523. Glucuronate transport in via proton symport fluvstatin-glucuronide, periplasmatic (FVSGLUCt2pp)
   fluvstatin-glucuronide [periplasm] + H+ [periplasm] => fluvstatin-glucuronide [cytosol] + H+ [cytosol]

524. des-isopropyl-dihydro-fluvastatin-tetranor-glucuronide diffusion extracellular to periplasm (FVSTETGLUtex)
   des-isopropyl-dihydro-fluvastatin-tetranor-glucuronide [extracellular space] <=> des-isopropyl-dihydro-fluvastatin-tetranor-glucuronide [periplasm]

525. Glucuronate transport in via proton symport des-isopropyl-dihydro-fluvastatin-tetranor-glucuronide, periplasmatic (FVSTETGLUt2pp)
   des-isopropyl-dihydro-fluvastatin-tetranor-glucuronide [periplasm] + H+ [periplasm] => des-isopropyl-dihydro-fluvastatin-tetranor-glucuronide [cytosol] + H+ [cytosol]

526. beta-glucuronidase reaction product export des-isopropyl-dihydro-fluvastatin-tetranor, periplasmatic (FVSTETtepp)
   des-isopropyl-dihydro-fluvastatin-tetranor [cytosol] => des-isopropyl-dihydro-fluvastatin-tetranor [periplasm]

527. des-isopropyl-dihydro-fluvastatin-tetranor diffusion extracellular to periplasm (FVSTETtex)
   des-isopropyl-dihydro-fluvastatin-tetranor [extracellular space] <=> des-isopropyl-dihydro-fluvastatin-tetranor [periplasm]

528. beta-glucuronidase reaction product export fluvastatin, periplasmatic (FVStepp)
   fluvastatin [cytosol] => fluvastatin [periplasm]

529. fluvastatin diffusion extracellular to periplasm (FVStex)
   fluvastatin [extracellular space] <=> fluvastatin [periplasm]

530. D-Glucose 6-phosphate diffusion extracellular to periplasm (G6Ptex)
   D-Glucose 6-phosphate [extracellular space] <=> D-Glucose 6-phosphate [periplasm]

531. Glucose-6-phosphate transport via phosphate antiport, periplasmatic (G6Pt6_2pp)
   D-Glucose 6-phosphate [periplasm] + 2 phosphate [cytosol] => D-Glucose 6-phosphate [cytosol] + 2 phosphate [periplasm]

532. D-Galactonate diffusion extracellular to periplasm (GALCTN_Dtex)
   D-Galactonate [extracellular space] <=> D-Galactonate [periplasm]

533. D-galactonate transport via proton symport, reversible, periplasmatic (GALCTNt2rpp)
   D-Galactonate [periplasm] + H+ [periplasm] <=> D-Galactonate [cytosol] + H+ [cytosol]

534. D-Galactarate diffusion extracellular to periplasm (GALCT_Dtex)
   D-Galactarate [extracellular space] <=> D-Galactarate [periplasm]

535. galactarate transport in via proton symport, periplasmatic (GALACtpp)
   D-Galactarate [periplasm] + H+ [periplasm] <=> D-Galactarate [cytosol] + H+ [cytosol]

536. galactitol diffusion extracellular to periplasm (GALTtex)
   galactitol [extracellular space] <=> galactitol [periplasm]

537. Galactitol transport via PEP:Pyr PTS, periplasmatic (GALTptspp)
   galactitol [periplasm] + Phosphoenolpyruvate [cytosol] => Galactitol 1-phosphate [cytosol] + Pyruvate [cytosol]

538. galacturonate transport in via proton symport, periplasmatic (GALURt2rpp)
   D-Galacturonate [cytosol] + H+ [cytosol] <=> D-Galacturonate [periplasm] + H+ [periplasm]

539. D-Galacturonate diffusion extracellular to periplasm (GALURtex)
   D-Galacturonate [extracellular space] <=> D-Galacturonate [periplasm]

540. D-Galactose diffusion extracellular to periplasm (GALtex)
   D-Galactose [extracellular space] <=> D-Galactose [periplasm]

541. D-galactose transport via ABC system, periplasmatic (GALabcpp), EC 3.6.3.17
   ATP [cytosol] + D-Galactose [periplasm] + H2O [cytosol] => ADP [cytosol] + D-Galactose [cytosol] + H+ [cytosol] + phosphate [cytosol]

542. Galactose Transport (Uniport), periplasmatic (GALt1rpp)
   D-Galactose [periplasm] <=> D-Galactose [cytosol]

543. D-Galactose Transport via Proton Symport, periplasmatic (GALt2_2ipp)
   D-Galactose [periplasm] + 2 H+ [periplasm] => D-Galactose [cytosol] + 2 H+ [cytosol]

544. D-Glucosamine diffusion extracellular to periplasm (GAMtex)
   D-Glucosamine [extracellular space] <=> D-Glucosamine [periplasm]

545. D-glucosamine transport via PEP:Pyr PTS, periplasmatic (GAMptspp)
   D-Glucosamine [periplasm] + Phosphoenolpyruvate [cytosol] => D-Glucosamine 6-phosphate [cytosol] + Pyruvate [cytosol]

546. gamma-butyrobetaine transport, periplasmatic (GBBTNtpp)
   gamma-butyrobetaine [cytosol] => gamma-butyrobetaine [periplasm]

547. Glycocholate diffusion extracellular to periplasm (GCHOLAtex)
   glycocholate [extracellular space] <=> glycocholate [periplasm]

548. glucuronide-conjugate of 3-methoxy-acetaminophen diffusion extracellular to periplasm (GLC3MEACPtex)
   glucuronide-conjugate of 3-methoxy-acetaminophen [extracellular space] <=> glucuronide-conjugate of 3-methoxy-acetaminophen [periplasm]

549. Glucuronate transport in via proton symport glucuronide-conjugate of 3-methoxy-acetaminophen, periplasmatic (GLC3MEACPt2pp)
   glucuronide-conjugate of 3-methoxy-acetaminophen [periplasm] + H+ [periplasm] => glucuronide-conjugate of 3-methoxy-acetaminophen [cytosol] + H+ [cytosol]

550. D-gluconate diffusion extracellular to periplasm (GLCNtex)
   D-gluconate [extracellular space] <=> D-gluconate [periplasm]

551. D-gluconate transport via proton symport, reversible, periplasmatic (GLCNt2rpp)
   D-gluconate [periplasm] + H+ [periplasm] <=> D-gluconate [cytosol] + H+ [cytosol]

552. D-glucarate(2-) diffusion extracellular to periplasm (GLCRtex)
   D-glucarate(2-) [extracellular space] <=> D-glucarate(2-) [periplasm]

553. glucarate transport in via proton symport, periplasmatic (GLCRt2pp)
   D-glucarate(2-) [periplasm] + H+ [periplasm] <=> D-glucarate(2-) [cytosol] + H+ [cytosol]

554. D-glucuronate diffusion extracellular to periplasm (GLCURtex)
   D-glucuronate [extracellular space] <=> D-glucuronate [periplasm]

555. glucuronate transport in via proton symport, periplasmatic (GLCURt2rpp)
   D-glucuronate [periplasm] + H+ [periplasm] <=> D-glucuronate [cytosol] + H+ [cytosol]

556. D-glucose diffusion extracellular to periplasm (GLC_Dtex)
   D-glucose [extracellular space] <=> D-glucose [periplasm]

557. D-glucose transport via ABC system, periplasmatic (GLCabcpp), EC 3.6.3.17
   ATP [cytosol] + D-glucose [periplasm] + H2O [cytosol] => ADP [cytosol] + D-glucose [cytosol] + H+ [cytosol] + phosphate [cytosol]

558. D-glucose transport via PEP:Pyr PTS, periplasmatic (GLCptspp)
   D-glucose [periplasm] + Phosphoenolpyruvate [cytosol] => D-Glucose 6-phosphate [cytosol] + Pyruvate [cytosol]

559. L-glutamine diffusion extracellular to periplasm (GLN_Ltex)
   L-glutamine [extracellular space] <=> L-glutamine [periplasm]

560. L-glutamine transport via ABC system, periplasmatic (GLNabcpp), EC 3.6.3.21
   ATP [cytosol] + L-glutamine [periplasm] + H2O [cytosol] => ADP [cytosol] + L-glutamine [cytosol] + H+ [cytosol] + phosphate [cytosol]

561. L-glutamine reversible transport via proton symport, periplasmatic (GLNt2rpp)
   L-glutamine [periplasm] + H+ [periplasm] <=> L-glutamine [cytosol] + H+ [cytosol]

562. Galantamine Glucuronide diffusion extracellular to periplasm (GLTMN_GLCtex)
   Galantamine Glucuronide [extracellular space] <=> Galantamine Glucuronide [periplasm]

563. Glucuronate transport in via proton symport Galantamine Glucuronide, periplasmatic (GLTMN_GLCt2pp)
   Galantamine Glucuronide [periplasm] + H+ [periplasm] => Galantamine Glucuronide [cytosol] + H+ [cytosol]

564. beta-glucuronidase reaction product export Galantamine, periplasmatic (GLTMNtepp)
   Galantamine [cytosol] => Galantamine [periplasm]

565. Galantamine diffusion extracellular to periplasm (GLTMNtex)
   Galantamine [extracellular space] <=> Galantamine [periplasm]

566. L-glutamate diffusion extracellular to periplasm (GLU_Ltex)
   L-glutamate [extracellular space] <=> L-glutamate [periplasm]

567. L-glutamate transport via ABC system, periplasmatic (GLUabcpp), EC 3.6.3.21
   ATP [cytosol] + L-glutamate [periplasm] + H2O [cytosol] => ADP [cytosol] + L-glutamate [cytosol] + H+ [cytosol] + phosphate [cytosol]

568. L-glutamate transport in via proton symport, periplasmatic (GLUt2pp)
   L-glutamate [periplasm] + H+ [periplasm] => L-glutamate [cytosol] + H+ [cytosol]

569. Major Facilitator (Mfs) Tcdb:2.A.18.6.3, periplasmatic (r1144pp)
   L-glutamate [periplasm] + Sodium [periplasm] => L-glutamate [cytosol] + Sodium [cytosol]

570. Glycyl-L-asparagine diffusion extracellular to periplasm (GLYASNtex)
   Glycyl-L-asparagine [extracellular space] <=> Glycyl-L-asparagine [periplasm]

571. Glycyl-L-asparagine transport via ABC system, periplasmatic (GLYASNabcpp)
   ATP [cytosol] + Glycyl-L-asparagine [periplasm] + H2O [cytosol] => ADP [cytosol] + Glycyl-L-asparagine [cytosol] + H+ [cytosol] + phosphate [cytosol]